One subsystem of KBase model GCF_000024505.1, a genome-scale metabolic model of Anaplasma centrale str. Israel: 12 reactions and 7 genes.
The model file names no subsystems; reactions are grouped by the subsystem or pathway that their identifiers have in BiGG, VMH, KEGG or MetaCyc, so a group may be only a fragment of its pathway.

1. dimethyallyl diphosphate:NADP+ oxidoreductase, EC 1.17.1.2
   NADPH + H+ + 1-Hydroxy-2-methyl-2-butenyl 4-diphosphate -> H2O + NADP + DMAPP  (cytosol)
   Genes: ACIS_RS02260
   KEGG R07219

2. Dimethylallyl-diphosphate:isopentenyl-diphosphate, EC 2.5.1.1
   Isopentenyldiphosphate + DMAPP -> PPi + H+ + Geranyldiphosphate  (cytosol)
   Genes: ACIS_RS02030
   KEGG R01658

3. Geranyl-diphosphate:isopentenyl-diphosphate geranyltrans-transferase, EC 2.5.1.10
   Isopentenyldiphosphate + Geranyldiphosphate -> PPi + H+ + Farnesyldiphosphate  (cytosol)
   Genes: ACIS_RS02030
   KEGG R02003

4. Undecaprenyl diphosphate synthase, EC 2.5.1.31
   8 Isopentenyldiphosphate + Farnesyldiphosphate <-> 8 PPi + 8 H+ + Bactoprenyl diphosphate  (cytosol)
   Genes: ACIS_RS04765

5. (2E,6E)-farnesyl-diphosphate:isopentenyl-diphosphate farnesyltranstransferase (adding 3 isopentenyl units), EC 2.5.1.83
   3 Isopentenyldiphosphate + Farnesyldiphosphate -> 3 PPi + 3 H+ + all-trans-Hexaprenyl diphosphate  (cytosol)
   KEGG R09245

6. 1-Deoxy-D-xylulose-5-phosphate isomeroreductase, EC 1.1.1.267
   NADP + 2-C-methyl-D-erythritol4-phosphate <-> NADPH + H+ + 1-deoxy-D-xylulose5-phosphate  (cytosol)
   Genes: ACIS_RS02480
   KEGG R05688

7. 1-hydroxy-2-methyl-2-(E)-butenyl 4-diphosphate reductase (dmpp), EC 1.17.1.2
   NADH + H+ + 1-Hydroxy-2-methyl-2-butenyl 4-diphosphate -> H2O + NAD + DMAPP  (cytosol)
   Genes: ACIS_RS02260
   KEGG R08210

8. isopentenyl-diphosphate:NAD+ oxidoreductase, EC 1.17.1.2
   NADH + H+ + 1-Hydroxy-2-methyl-2-butenyl 4-diphosphate -> H2O + NAD + Isopentenyldiphosphate  (cytosol)
   Genes: ACIS_RS02260
   KEGG R08209

9. CTP: 2-C-Methyl-D-erythritol 4-phosphate cytidylyltransferase, EC 2.7.7.60
   CTP + 2-C-methyl-D-erythritol4-phosphate <-> PPi + 4--cytidine5-diphospho-2-C-methyl-D-erythritol  (cytosol)
   Genes: ACIS_RS05055
   KEGG R05633

10. ATP:4-(Cytidine 5'-diphospho)-2-C-methyl-D-erythritol 2-phosphotransferase, EC 2.7.1.148
   ATP + 4--cytidine5-diphospho-2-C-methyl-D-erythritol <-> ADP + H+ + 2-phospho-4--cytidine5-diphospho-2-C-methyl-D-erythritol  (cytosol)
   Genes: ACIS_RS03400
   KEGG R05634

11. 2-Phospho-4-(cytidine 5'-diphospho)-2-C-methyl-D-erythritol CMP-lyase (cyclizing), EC 4.6.1.12
   2-phospho-4--cytidine5-diphospho-2-C-methyl-D-erythritol <-> CMP + 2-C-methyl-D-erythritol2-4-cyclodiphosphate  (cytosol)
   Genes: ACIS_RS05055 and ACIS_RS05050
   KEGG R05637

12. isopentenyl-diphosphate:NAD(P)+ oxidoreductase, EC 1.17.1.2
   NADPH + H+ + 1-Hydroxy-2-methyl-2-butenyl 4-diphosphate -> H2O + NADP + Isopentenyldiphosphate  (cytosol)
   Genes: ACIS_RS02260
   KEGG R05884

Genes: ACIS_RS02260, ACIS_RS02480, ACIS_RS05055, ACIS_RS05050, ACIS_RS03400, ACIS_RS02030, ACIS_RS04765

Subsystem: Terpenoid backbone biosynthesis